TRANSPORT, EXTRACELLULAR in an organism or community that the file does not name (part 4 of 6)
Subsystem of reduced_model_S28 (LewisLabUCSD/iCHO3K), a genome-scale metabolic model of an organism or community that the file does not name. It holds 935 reactions and 212 genes.

- l-isoleucine [cytosol] + l-tyrosine [extracellular space] ⇌ l-tyrosine [cytosol] + l-isoleucine [extracellular space]. Amino Acid-Polyamine-Organocation (APC) TCDB:2.A.3.8.1, encoded by Slc7a5.
- l-isoleucine [cytosol] + l-leucine [extracellular space] ⇌ l-leucine [cytosol] + l-isoleucine [extracellular space]. Amino Acid-Polyamine-Organocation (Apc) Tcdb:2.A.3.8.1, encoded by Slc7a5.
- l-isoleucine [cytosol] + l-proline [extracellular space] ⇌ l-proline [cytosol] + l-isoleucine [extracellular space]. Amino Acid-Polyamine-Organocation (APC) TCDB:2.A.3.8.1, encoded by Slc7a5 and Slc3a2.
- l-isoleucine [cytosol] + l-valine [extracellular space] ⇌ l-valine [cytosol] + l-isoleucine [extracellular space]. Amino Acid-Polyamine-Organocation (APC) TCDB:2.A.3.8.1, encoded by Slc7a5 and Slc3a2.
- l-isoleucine [cytosol] + l-threonine [extracellular space] ⇌ l-threonine [cytosol] + l-isoleucine [extracellular space]. Amino Acid-Polyamine-Organocation (APC) TCDB:2.A.3.8.1, encoded by Slc7a5 and Slc3a2.
- l-serine [cytosol] + sodium [extracellular space] + l-isoleucine [extracellular space] → l-isoleucine [cytosol] + sodium [cytosol] + l-serine [extracellular space]. Y+LAT2 Utilized transport, encoded by Slc7a6 and Slc3a2.
- l-isoleucine [cytosol] + sodium [extracellular space] + l-serine [extracellular space] → l-serine [cytosol] + sodium [cytosol] + l-isoleucine [extracellular space]. Y+LAT2 Utilized transport, encoded by Slc7a6 and Slc3a2.
- l-methionine [cytosol] + sodium [extracellular space] + l-isoleucine [extracellular space] → l-isoleucine [cytosol] + sodium [cytosol] + l-methionine [extracellular space]. Y+LAT2 Utilized transport, encoded by Slc7a6 and Slc3a2.
- l-isoleucine [cytosol] + sodium [extracellular space] + l-methionine [extracellular space] → l-methionine [cytosol] + sodium [cytosol] + l-isoleucine [extracellular space]. Y+LAT2 Utilized transport, encoded by Slc7a6 and Slc3a2.
- l-tryptophan [cytosol] + sodium [extracellular space] + l-isoleucine [extracellular space] → l-isoleucine [cytosol] + sodium [cytosol] + l-tryptophan [extracellular space]. Y+LAT2 Utilized transport, encoded by Slc7a6 and Slc3a2.
- l-isoleucine [cytosol] + sodium [extracellular space] + l-tryptophan [extracellular space] → l-tryptophan [cytosol] + sodium [cytosol] + l-isoleucine [extracellular space]. Y+LAT2 Utilized transport, encoded by Slc7a6 and Slc3a2.
- l-phenylalanine [cytosol] + sodium [extracellular space] + l-isoleucine [extracellular space] → l-isoleucine [cytosol] + sodium [cytosol] + l-phenylalanine [extracellular space]. Y+LAT2 Utilized transport, encoded by Slc7a6 and Slc3a2.
- l-isoleucine [cytosol] + sodium [extracellular space] + l-phenylalanine [extracellular space] → l-phenylalanine [cytosol] + sodium [cytosol] + l-isoleucine [extracellular space]. Y+LAT2 Utilized transport, encoded by Slc7a6 and Slc3a2.
- l-tyrosine [cytosol] + sodium [extracellular space] + l-isoleucine [extracellular space] → l-isoleucine [cytosol] + sodium [cytosol] + l-tyrosine [extracellular space]. Y+LAT2 Utilized transport, encoded by Slc7a6 and Slc3a2.
- l-isoleucine [cytosol] + sodium [extracellular space] + l-tyrosine [extracellular space] → l-tyrosine [cytosol] + sodium [cytosol] + l-isoleucine [extracellular space]. Y+LAT2 Utilized transport, encoded by Slc7a6 and Slc3a2.
- l-leucine [cytosol] + sodium [extracellular space] + l-isoleucine [extracellular space] → l-isoleucine [cytosol] + l-leucine [extracellular space] + sodium [cytosol]. Y+LAT2 Utilized transport, encoded by Slc7a6 and Slc3a2.
- l-isoleucine [cytosol] + l-leucine [extracellular space] + sodium [extracellular space] → l-leucine [cytosol] + sodium [cytosol] + l-isoleucine [extracellular space]. Y+LAT2 Utilized transport, encoded by Slc7a6 and Slc3a2.
- l-proline [cytosol] + sodium [extracellular space] + l-isoleucine [extracellular space] → l-isoleucine [cytosol] + sodium [cytosol] + l-proline [extracellular space]. Y+LAT2 Utilized transport, encoded by Slc7a6 and Slc3a2.
- l-isoleucine [cytosol] + sodium [extracellular space] + l-proline [extracellular space] → l-proline [cytosol] + sodium [cytosol] + l-isoleucine [extracellular space]. Y+LAT2 Utilized transport, encoded by Slc7a6 and Slc3a2.
- l-valine [cytosol] + sodium [extracellular space] + l-isoleucine [extracellular space] → l-isoleucine [cytosol] + sodium [cytosol] + l-valine [extracellular space]. Y+LAT2 Utilized transport, encoded by Slc7a6 and Slc3a2.
- l-isoleucine [cytosol] + sodium [extracellular space] + l-valine [extracellular space] → l-valine [cytosol] + sodium [cytosol] + l-isoleucine [extracellular space]. Y+LAT2 Utilized transport, encoded by Slc7a6 and Slc3a2.
- l-threonine [cytosol] + sodium [extracellular space] + l-isoleucine [extracellular space] → l-isoleucine [cytosol] + sodium [cytosol] + l-threonine [extracellular space]. Y+LAT2 Utilized transport, encoded by Slc7a6 and Slc3a2.
- l-isoleucine [cytosol] + sodium [extracellular space] + l-threonine [extracellular space] → l-threonine [cytosol] + sodium [cytosol] + l-isoleucine [extracellular space]. Y+LAT2 Utilized transport, encoded by Slc7a6 and Slc3a2.
- l-lysinium(1+) [cytosol] + sodium [extracellular space] + l-isoleucine [extracellular space] → l-isoleucine [cytosol] + sodium [cytosol] + l-lysinium(1+) [extracellular space]. Y+LAT2 Utilized transport, encoded by Slc7a6 and Slc3a2.
- l-isoleucine [cytosol] + l-lysinium(1+) [extracellular space] → l-lysinium(1+) [cytosol] + l-isoleucine [extracellular space]. Amino Acid-Polyamine-Organocation (APC) TCDB:2.A.3.8.15, encoded by (Slc7a6 or Slc7a9) and Slc3a2.
- ornithine [cytosol] + sodium [extracellular space] + l-isoleucine [extracellular space] → ornithine [extracellular space] + l-isoleucine [cytosol] + sodium [cytosol]. Y+LAT2 Utilized transport, encoded by Slc7a6 and Slc3a2.
- l-isoleucine [cytosol] + l-argininium(1+) [extracellular space] → l-argininium(1+) [cytosol] + l-isoleucine [extracellular space]. Amino Acid-Polyamine-Organocation (APC) TCDB:2.A.3.8.15, encoded by (Slc7a6 or Slc7a9) and Slc3a2.
- l-histidine [cytosol] + sodium [extracellular space] + l-isoleucine [extracellular space] → l-isoleucine [cytosol] + sodium [cytosol] + l-histidine [extracellular space]. Y+LAT2 Utilized transport, encoded by Slc7a6 and Slc3a2.
- ornithine [extracellular space] + l-isoleucine [cytosol] → ornithine [cytosol] + l-isoleucine [extracellular space]. Amino Acid-Polyamine-Organocation (APC) TCDB:2.A.3.8.15, encoded by (Slc7a6 or Slc7a9) and Slc3a2.
- l-citrulline [cytosol] + sodium [extracellular space] + l-isoleucine [extracellular space] → l-isoleucine [cytosol] + sodium [cytosol] + l-citrulline [extracellular space]. Y+LAT2 Utilized transport, encoded by Slc7a6 and Slc3a2.
- ornithine [cytosol] + sodium [extracellular space] + l-methionine [extracellular space] → ornithine [extracellular space] + l-methionine [cytosol] + sodium [cytosol]. Y+LAT2 Utilized transport, encoded by Slc7a6 and Slc3a2.
- l-methionine [cytosol] + sodium [extracellular space] + l-serine [extracellular space] → l-serine [cytosol] + sodium [cytosol] + l-methionine [extracellular space]. Y+LAT2 Utilized transport, encoded by Slc7a6 and Slc3a2.
- l-serine [cytosol] + sodium [extracellular space] + l-methionine [extracellular space] → l-methionine [cytosol] + sodium [cytosol] + l-serine [extracellular space]. Y+LAT2 Utilized transport, encoded by Slc7a6 and Slc3a2.
- l-methionine [cytosol] + sodium [extracellular space] + l-tryptophan [extracellular space] → l-tryptophan [cytosol] + sodium [cytosol] + l-methionine [extracellular space]. Y+LAT2 Utilized transport, encoded by Slc7a6 and Slc3a2.
- l-tryptophan [cytosol] + sodium [extracellular space] + l-methionine [extracellular space] → l-methionine [cytosol] + sodium [cytosol] + l-tryptophan [extracellular space]. Y+LAT2 Utilized transport, encoded by Slc7a6 and Slc3a2.
- l-methionine [cytosol] + sodium [extracellular space] + l-phenylalanine [extracellular space] → l-phenylalanine [cytosol] + sodium [cytosol] + l-methionine [extracellular space]. Y+LAT2 Utilized transport, encoded by Slc7a6 and Slc3a2.
- l-phenylalanine [cytosol] + sodium [extracellular space] + l-methionine [extracellular space] → l-methionine [cytosol] + sodium [cytosol] + l-phenylalanine [extracellular space]. Y+LAT2 Utilized transport, encoded by Slc7a6 and Slc3a2.
- l-methionine [cytosol] + sodium [extracellular space] + l-tyrosine [extracellular space] → l-tyrosine [cytosol] + sodium [cytosol] + l-methionine [extracellular space]. Y+LAT2 Utilized transport, encoded by Slc7a6 and Slc3a2.
- l-tyrosine [cytosol] + sodium [extracellular space] + l-methionine [extracellular space] → l-methionine [cytosol] + sodium [cytosol] + l-tyrosine [extracellular space]. Y+LAT2 Utilized transport, encoded by Slc7a6 and Slc3a2.
- l-methionine [cytosol] + l-leucine [extracellular space] + sodium [extracellular space] → l-leucine [cytosol] + sodium [cytosol] + l-methionine [extracellular space]. Y+LAT2 Utilized transport, encoded by Slc7a6 and Slc3a2.
- l-leucine [cytosol] + l-serine [extracellular space] ⇌ l-serine [cytosol] + l-leucine [extracellular space]. Amino Acid-Polyamine-Organocation (APC) TCDB:2.A.3.8.1, encoded by Slc7a5.
- l-leucine [extracellular space] + sodium [extracellular space] → l-leucine [cytosol] + sodium [cytosol]. L-leucine transport in via sodium symport, encoded by Slc38a2.
- l-leucine [cytosol] + l-tryptophan [extracellular space] ⇌ l-tryptophan [cytosol] + l-leucine [extracellular space]. Amino Acid-Polyamine-Organocation (APC) TCDB:2.A.3.8.1, encoded by Slc7a5.
- l-leucine [cytosol] + l-phenylalanine [extracellular space] ⇌ l-phenylalanine [cytosol] + l-leucine [extracellular space]. Amino Acid-Polyamine-Organocation (Apc) Tcdb:2.A.3.8.1, encoded by Slc7a5.
- l-leucine [cytosol] + l-tyrosine [extracellular space] ⇌ l-tyrosine [cytosol] + l-leucine [extracellular space]. Amino Acid-Polyamine-Organocation (APC) TCDB:2.A.3.8.1, encoded by Slc7a5.
- l-proline [cytosol] + l-leucine [extracellular space] ⇌ l-leucine [cytosol] + l-proline [extracellular space]. Amino Acid-Polyamine-Organocation (APC) TCDB:2.A.3.8.1, encoded by Slc7a5 and Slc3a2.
- l-valine [cytosol] + l-leucine [extracellular space] ⇌ l-leucine [cytosol] + l-valine [extracellular space]. Amino Acid-Polyamine-Organocation (Apc) Tcdb:2.A.3.8.1, encoded by Slc7a5.
- l-threonine [cytosol] + l-leucine [extracellular space] ⇌ l-leucine [cytosol] + l-threonine [extracellular space]. Amino Acid-Polyamine-Organocation (APC) TCDB:2.A.3.8.1, encoded by Slc7a5 and Slc3a2.
- l-leucine [cytosol] + sodium [extracellular space] + l-serine [extracellular space] → l-serine [cytosol] + l-leucine [extracellular space] + sodium [cytosol]. Y+LAT2 Utilized transport, encoded by Slc7a6 and Slc3a2.
- l-serine [cytosol] + l-leucine [extracellular space] + sodium [extracellular space] → l-leucine [cytosol] + sodium [cytosol] + l-serine [extracellular space]. Y+LAT2 Utilized transport, encoded by Slc7a6 and Slc3a2.
- l-leucine [cytosol] + sodium [extracellular space] + l-methionine [extracellular space] → l-methionine [cytosol] + l-leucine [extracellular space] + sodium [cytosol]. Y+LAT2 Utilized transport, encoded by Slc7a6 and Slc3a2.
- l-tryptophan [cytosol] + l-leucine [extracellular space] + sodium [extracellular space] → l-leucine [cytosol] + sodium [cytosol] + l-tryptophan [extracellular space]. Y+LAT2 Utilized transport, encoded by Slc7a6 and Slc3a2.
- l-leucine [cytosol] + sodium [extracellular space] + l-tryptophan [extracellular space] → l-tryptophan [cytosol] + l-leucine [extracellular space] + sodium [cytosol]. Y+LAT2 Utilized transport, encoded by Slc7a6 and Slc3a2.
- l-phenylalanine [cytosol] + l-leucine [extracellular space] + sodium [extracellular space] → l-leucine [cytosol] + sodium [cytosol] + l-phenylalanine [extracellular space]. Y+LAT2 Utilized transport, encoded by Slc7a6 and Slc3a2.
- l-leucine [cytosol] + sodium [extracellular space] + l-phenylalanine [extracellular space] → l-phenylalanine [cytosol] + l-leucine [extracellular space] + sodium [cytosol]. Y+LAT2 Utilized transport, encoded by Slc7a6 and Slc3a2.
- l-tyrosine [cytosol] + l-leucine [extracellular space] + sodium [extracellular space] → l-leucine [cytosol] + sodium [cytosol] + l-tyrosine [extracellular space]. Y+LAT2 Utilized transport, encoded by Slc7a6 and Slc3a2.
- l-leucine [cytosol] + sodium [extracellular space] + l-tyrosine [extracellular space] → l-tyrosine [cytosol] + l-leucine [extracellular space] + sodium [cytosol]. Y+LAT2 Utilized transport, encoded by Slc7a6 and Slc3a2.
- l-proline [cytosol] + l-leucine [extracellular space] + sodium [extracellular space] → l-leucine [cytosol] + sodium [cytosol] + l-proline [extracellular space]. Y+LAT2 Utilized transport, encoded by Slc7a6 and Slc3a2.
- l-leucine [cytosol] + sodium [extracellular space] + l-proline [extracellular space] → l-proline [cytosol] + l-leucine [extracellular space] + sodium [cytosol]. Y+LAT2 Utilized transport, encoded by Slc7a6 and Slc3a2.
- l-valine [cytosol] + l-leucine [extracellular space] + sodium [extracellular space] → l-leucine [cytosol] + sodium [cytosol] + l-valine [extracellular space]. Y+LAT2 Utilized transport, encoded by Slc7a6 and Slc3a2.
- l-leucine [cytosol] + sodium [extracellular space] + l-valine [extracellular space] → l-valine [cytosol] + l-leucine [extracellular space] + sodium [cytosol]. Y+LAT2 Utilized transport, encoded by Slc7a6 and Slc3a2.
- l-threonine [cytosol] + l-leucine [extracellular space] + sodium [extracellular space] → l-leucine [cytosol] + sodium [cytosol] + l-threonine [extracellular space]. Y+LAT2 Utilized transport, encoded by Slc7a6 and Slc3a2.
- l-leucine [cytosol] + sodium [extracellular space] + l-threonine [extracellular space] → l-threonine [cytosol] + l-leucine [extracellular space] + sodium [cytosol]. Y+LAT2 Utilized transport, encoded by Slc7a6 and Slc3a2.
- l-threonine [cytosol] + sodium [extracellular space] + l-serine [extracellular space] → l-serine [cytosol] + sodium [cytosol] + l-threonine [extracellular space]. L-serine/L-threonine Na-dependent exchange (Ser-L in), encoded by Slc1a5.
- l-serine [cytosol] + sodium [extracellular space] + l-threonine [extracellular space] → l-threonine [cytosol] + sodium [cytosol] + l-serine [extracellular space]. L-serine/L-threonine Na-dependent exchange (Thr-L in), encoded by Slc1a5.
- sodium [extracellular space] + l-serine [extracellular space] → l-serine [cytosol] + sodium [cytosol]. L-serine via sodium symport, encoded by Slc38a1 or Slc38a2 or Slc38a4.
- l-tryptophan [cytosol] + l-serine [extracellular space] ⇌ l-serine [cytosol] + l-tryptophan [extracellular space]. Amino Acid-Polyamine-Organocation (APC) TCDB:2.A.3.8.1, encoded by Slc7a5.
- l-tyrosine [cytosol] + l-serine [extracellular space] ⇌ l-serine [cytosol] + l-tyrosine [extracellular space]. Amino Acid-Polyamine-Organocation (APC) TCDB:2.A.3.8.1, encoded by Slc7a5.
- l-proline [cytosol] + l-serine [extracellular space] ⇌ l-serine [cytosol] + l-proline [extracellular space]. Amino Acid-Polyamine-Organocation (APC) TCDB:2.A.3.8.1, encoded by Slc7a5.
- sodium [extracellular space] + l-proline [extracellular space] → l-proline [cytosol] + sodium [cytosol]. Na+/Proline-L symporter, encoded by Slc38a1 or Slc38a2 or Slc38a4.
- l-proline [cytosol] + l-tryptophan [extracellular space] ⇌ l-tryptophan [cytosol] + l-proline [extracellular space]. Amino Acid-Polyamine-Organocation (APC) TCDB:2.A.3.8.1, encoded by Slc7a5.
- l-proline [cytosol] + l-phenylalanine [extracellular space] ⇌ l-phenylalanine [cytosol] + l-proline [extracellular space]. Amino Acid-Polyamine-Organocation (APC) TCDB:2.A.3.8.1, encoded by Slc7a5.
- l-tyrosine [cytosol] + l-phenylalanine [extracellular space] ⇌ l-phenylalanine [cytosol] + l-tyrosine [extracellular space]. Amino Acid-Polyamine-Organocation (Apc) Tcdb:2.A.3.8.1, encoded by Slc7a5.
- l-valine [cytosol] + l-phenylalanine [extracellular space] ⇌ l-phenylalanine [cytosol] + l-valine [extracellular space]. Amino Acid-Polyamine-Organocation (Apc) Tcdb:2.A.3.8.1, encoded by Slc7a5.
- l-threonine [cytosol] + l-phenylalanine [extracellular space] ⇌ l-phenylalanine [cytosol] + l-threonine [extracellular space]. Amino Acid-Polyamine-Organocation (Apc) Tcdb:2.A.3.8.1, encoded by Slc7a5.
- l-phenylalanine [cytosol] + sodium [extracellular space] + l-serine [extracellular space] → l-serine [cytosol] + sodium [cytosol] + l-phenylalanine [extracellular space]. Y+LAT2 Utilized transport, encoded by Slc7a6 and Slc3a2.
- sodium [extracellular space] + l-phenylalanine [extracellular space] → l-phenylalanine [cytosol] + sodium [cytosol]. L-phenylalanine transport in via sodium symport, encoded by Slc38a2.
- l-phenylalanine [cytosol] + sodium [extracellular space] + l-tryptophan [extracellular space] → l-tryptophan [cytosol] + sodium [cytosol] + l-phenylalanine [extracellular space]. Y+LAT2 Utilized transport, encoded by Slc7a6 and Slc3a2.
- l-serine [cytosol] + sodium [extracellular space] + l-phenylalanine [extracellular space] → l-phenylalanine [cytosol] + sodium [cytosol] + l-serine [extracellular space]. Y+LAT2 Utilized transport, encoded by Slc7a6 and Slc3a2.
- l-phenylalanine [cytosol] + sodium [extracellular space] + l-tyrosine [extracellular space] → l-tyrosine [cytosol] + sodium [cytosol] + l-phenylalanine [extracellular space]. Y+LAT2 Utilized transport, encoded by Slc7a6 and Slc3a2.
- l-tryptophan [cytosol] + sodium [extracellular space] + l-phenylalanine [extracellular space] → l-phenylalanine [cytosol] + sodium [cytosol] + l-tryptophan [extracellular space]. Y+LAT2 Utilized transport, encoded by Slc7a6 and Slc3a2.
- l-phenylalanine [cytosol] + sodium [extracellular space] + l-proline [extracellular space] → l-proline [cytosol] + sodium [cytosol] + l-phenylalanine [extracellular space]. Y+LAT2 Utilized transport, encoded by Slc7a6 and Slc3a2.
- l-tyrosine [cytosol] + sodium [extracellular space] + l-phenylalanine [extracellular space] → l-phenylalanine [cytosol] + sodium [cytosol] + l-tyrosine [extracellular space]. Y+LAT2 Utilized transport, encoded by Slc7a6 and Slc3a2.
- l-phenylalanine [cytosol] + sodium [extracellular space] + l-valine [extracellular space] → l-valine [cytosol] + sodium [cytosol] + l-phenylalanine [extracellular space]. Y+LAT2 Utilized transport, encoded by Slc7a6 and Slc3a2.
- l-proline [cytosol] + sodium [extracellular space] + l-phenylalanine [extracellular space] → l-phenylalanine [cytosol] + sodium [cytosol] + l-proline [extracellular space]. Y+LAT2 Utilized transport, encoded by Slc7a6 and Slc3a2.
- l-phenylalanine [cytosol] + sodium [extracellular space] + l-threonine [extracellular space] → l-threonine [cytosol] + sodium [cytosol] + l-phenylalanine [extracellular space]. Y+LAT2 Utilized transport, encoded by Slc7a6 and Slc3a2.
- l-valine [cytosol] + sodium [extracellular space] + l-phenylalanine [extracellular space] → l-phenylalanine [cytosol] + sodium [cytosol] + l-valine [extracellular space]. Y+LAT2 Utilized transport, encoded by Slc7a6 and Slc3a2.
- l-phenylalanine [cytosol] + l-lysinium(1+) [extracellular space] → l-lysinium(1+) [cytosol] + l-phenylalanine [extracellular space]. Amino Acid-Polyamine-Organocation (APC) TCDB:2.A.3.8.15, encoded by (Slc7a6 or Slc7a9) and Slc3a2.
- l-lysinium(1+) [cytosol] + sodium [extracellular space] + l-methionine [extracellular space] → l-methionine [cytosol] + sodium [cytosol] + l-lysinium(1+) [extracellular space]. Y+LAT2 Utilized transport, encoded by Slc7a6 and Slc3a2.
- l-serine [cytosol] + l-lysinium(1+) [extracellular space] → l-lysinium(1+) [cytosol] + l-serine [extracellular space]. Amino Acid-Polyamine-Organocation (APC) TCDB:2.A.3.8.15, encoded by (Slc7a6 or Slc7a9) and Slc3a2.
- l-lysinium(1+) [cytosol] + sodium [extracellular space] + l-tryptophan [extracellular space] → l-tryptophan [cytosol] + sodium [cytosol] + l-lysinium(1+) [extracellular space]. Y+LAT2 Utilized transport, encoded by Slc7a6 and Slc3a2.
- l-methionine [cytosol] + l-lysinium(1+) [extracellular space] → l-lysinium(1+) [cytosol] + l-methionine [extracellular space]. Amino Acid-Polyamine-Organocation (APC) TCDB:2.A.3.8.15, encoded by (Slc7a6 or Slc7a9) and Slc3a2.
- l-lysinium(1+) [cytosol] + sodium [extracellular space] + l-phenylalanine [extracellular space] → l-phenylalanine [cytosol] + sodium [cytosol] + l-lysinium(1+) [extracellular space]. Y+LAT2 Utilized transport, encoded by Slc7a6 and Slc3a2.
- l-tryptophan [cytosol] + l-lysinium(1+) [extracellular space] → l-lysinium(1+) [cytosol] + l-tryptophan [extracellular space]. Amino Acid-Polyamine-Organocation (APC) TCDB:2.A.3.8.15, encoded by (Slc7a6 or Slc7a9) and Slc3a2.
- l-lysinium(1+) [cytosol] + sodium [extracellular space] + l-tyrosine [extracellular space] → l-tyrosine [cytosol] + sodium [cytosol] + l-lysinium(1+) [extracellular space]. Y+LAT2 Utilized transport, encoded by Slc7a6 and Slc3a2.
- l-tyrosine [cytosol] + l-lysinium(1+) [extracellular space] → l-lysinium(1+) [cytosol] + l-tyrosine [extracellular space]. Amino Acid-Polyamine-Organocation (APC) TCDB:2.A.3.8.15, encoded by (Slc7a6 or Slc7a9) and Slc3a2.
- l-lysinium(1+) [cytosol] + sodium [extracellular space] + l-proline [extracellular space] → l-proline [cytosol] + sodium [cytosol] + l-lysinium(1+) [extracellular space]. Y+LAT2 Utilized transport, encoded by Slc7a6 and Slc3a2.
- l-leucine [cytosol] + l-lysinium(1+) [extracellular space] → l-lysinium(1+) [cytosol] + l-leucine [extracellular space]. Amino Acid-Polyamine-Organocation (APC) TCDB:2.A.3.8.15, encoded by (Slc7a6 or Slc7a9) and Slc3a2.
- l-lysinium(1+) [cytosol] + sodium [extracellular space] + l-valine [extracellular space] → l-valine [cytosol] + sodium [cytosol] + l-lysinium(1+) [extracellular space]. Y+LAT2 Utilized transport, encoded by Slc7a6 and Slc3a2.
- l-proline [cytosol] + l-lysinium(1+) [extracellular space] → l-lysinium(1+) [cytosol] + l-proline [extracellular space]. Amino Acid-Polyamine-Organocation (APC) TCDB:2.A.3.8.15, encoded by (Slc7a6 or Slc7a9) and Slc3a2.
- l-lysinium(1+) [cytosol] + sodium [extracellular space] + l-threonine [extracellular space] → l-threonine [cytosol] + sodium [cytosol] + l-lysinium(1+) [extracellular space]. Y+LAT2 Utilized transport, encoded by Slc7a6 and Slc3a2.
- l-valine [cytosol] + l-lysinium(1+) [extracellular space] → l-lysinium(1+) [cytosol] + l-valine [extracellular space]. Amino Acid-Polyamine-Organocation (APC) TCDB:2.A.3.8.15, encoded by (Slc7a6 or Slc7a9) and Slc3a2.
- l-valine [cytosol] + l-serine [extracellular space] ⇌ l-serine [cytosol] + l-valine [extracellular space]. Amino Acid-Polyamine-Organocation (APC) TCDB:2.A.3.8.1, encoded by Slc7a5.
- l-threonine [cytosol] + l-serine [extracellular space] ⇌ l-serine [cytosol] + l-threonine [extracellular space]. Amino Acid-Polyamine-Organocation (APC) TCDB:2.A.3.8.1, encoded by Slc7a5.
- l-serine [cytosol] + sodium [extracellular space] + l-tryptophan [extracellular space] → l-tryptophan [cytosol] + sodium [cytosol] + l-serine [extracellular space]. Y+LAT2 Utilized transport, encoded by Slc7a6 and Slc3a2.
- l-tryptophan [cytosol] + sodium [extracellular space] + l-serine [extracellular space] → l-serine [cytosol] + sodium [cytosol] + l-tryptophan [extracellular space]. Y+LAT2 Utilized transport, encoded by Slc7a6 and Slc3a2.
- l-serine [cytosol] + sodium [extracellular space] + l-tyrosine [extracellular space] → l-tyrosine [cytosol] + sodium [cytosol] + l-serine [extracellular space]. Y+LAT2 Utilized transport, encoded by Slc7a6 and Slc3a2.
- l-tyrosine [cytosol] + sodium [extracellular space] + l-serine [extracellular space] → l-serine [cytosol] + sodium [cytosol] + l-tyrosine [extracellular space]. Y+LAT2 Utilized transport, encoded by Slc7a6 and Slc3a2.
- l-serine [cytosol] + sodium [extracellular space] + l-proline [extracellular space] → l-proline [cytosol] + sodium [cytosol] + l-serine [extracellular space]. Y+LAT2 Utilized transport, encoded by Slc7a6 and Slc3a2.
- l-proline [cytosol] + l-tyrosine [extracellular space] ⇌ l-tyrosine [cytosol] + l-proline [extracellular space]. Amino Acid-Polyamine-Organocation (APC) TCDB:2.A.3.8.1, encoded by Slc7a5.
- l-valine [cytosol] + l-proline [extracellular space] ⇌ l-proline [cytosol] + l-valine [extracellular space]. Amino Acid-Polyamine-Organocation (APC) TCDB:2.A.3.8.1, encoded by Slc7a5 and Slc3a2.
- l-threonine [cytosol] + l-proline [extracellular space] ⇌ l-proline [cytosol] + l-threonine [extracellular space]. Amino Acid-Polyamine-Organocation (APC) TCDB:2.A.3.8.1, encoded by Slc7a5 and Slc3a2.
- l-proline [cytosol] + sodium [extracellular space] + l-serine [extracellular space] → l-serine [cytosol] + sodium [cytosol] + l-proline [extracellular space]. Y+LAT2 Utilized transport, encoded by Slc7a6 and Slc3a2.
- l-methionine [cytosol] + sodium [extracellular space] + l-proline [extracellular space] → l-proline [cytosol] + sodium [cytosol] + l-methionine [extracellular space]. Y+LAT2 Utilized transport, encoded by Slc7a6 and Slc3a2.
- l-proline [cytosol] + sodium [extracellular space] + l-methionine [extracellular space] → l-methionine [cytosol] + sodium [cytosol] + l-proline [extracellular space]. Y+LAT2 Utilized transport, encoded by Slc7a6 and Slc3a2.
- l-methionine [cytosol] + sodium [extracellular space] + l-valine [extracellular space] → l-valine [cytosol] + sodium [cytosol] + l-methionine [extracellular space]. Y+LAT2 Utilized transport, encoded by Slc7a6 and Slc3a2.
- l-valine [cytosol] + sodium [extracellular space] + l-methionine [extracellular space] → l-methionine [cytosol] + sodium [cytosol] + l-valine [extracellular space]. Y+LAT2 Utilized transport, encoded by Slc7a6 and Slc3a2.
- l-methionine [cytosol] + sodium [extracellular space] + l-threonine [extracellular space] → l-threonine [cytosol] + sodium [cytosol] + l-methionine [extracellular space]. Y+LAT2 Utilized transport, encoded by Slc7a6 and Slc3a2.
- l-threonine [cytosol] + sodium [extracellular space] + l-methionine [extracellular space] → l-methionine [cytosol] + sodium [cytosol] + l-threonine [extracellular space]. Y+LAT2 Utilized transport, encoded by Slc7a6 and Slc3a2.
- sodium [extracellular space] + l-threonine [extracellular space] → l-threonine [cytosol] + sodium [cytosol]. L-threonine via sodium symport, encoded by Slc38a1 or Slc38a2 or Slc38a4.
- l-threonine [cytosol] + l-tryptophan [extracellular space] ⇌ l-tryptophan [cytosol] + l-threonine [extracellular space]. Amino Acid-Polyamine-Organocation (APC) TCDB:2.A.3.8.1, encoded by Slc7a5.
- l-threonine [cytosol] + l-tyrosine [extracellular space] ⇌ l-tyrosine [cytosol] + l-threonine [extracellular space]. Amino Acid-Polyamine-Organocation (APC) TCDB:2.A.3.8.1, encoded by Slc7a5.
- l-threonine [cytosol] + l-valine [extracellular space] ⇌ l-valine [cytosol] + l-threonine [extracellular space]. Amino Acid-Polyamine-Organocation (APC) TCDB:2.A.3.8.1, encoded by Slc7a5 and Slc3a2.
- l-tryptophan [cytosol] + sodium [extracellular space] + l-threonine [extracellular space] → l-threonine [cytosol] + sodium [cytosol] + l-tryptophan [extracellular space]. Y+LAT2 Utilized transport, encoded by Slc7a6 and Slc3a2.
- l-threonine [cytosol] + sodium [extracellular space] + l-tryptophan [extracellular space] → l-tryptophan [cytosol] + sodium [cytosol] + l-threonine [extracellular space]. Y+LAT2 Utilized transport, encoded by Slc7a6 and Slc3a2.
- l-tyrosine [cytosol] + sodium [extracellular space] + l-threonine [extracellular space] → l-threonine [cytosol] + sodium [cytosol] + l-tyrosine [extracellular space]. Y+LAT2 Utilized transport, encoded by Slc7a6 and Slc3a2.
- l-threonine [cytosol] + sodium [extracellular space] + l-phenylalanine [extracellular space] → l-phenylalanine [cytosol] + sodium [cytosol] + l-threonine [extracellular space]. Y+LAT2 Utilized transport, encoded by Slc7a6 and Slc3a2.
- ornithine [extracellular space] + l-phenylalanine [cytosol] → ornithine [cytosol] + l-phenylalanine [extracellular space]. Amino Acid-Polyamine-Organocation (APC) TCDB:2.A.3.8.15, encoded by (Slc7a6 or Slc7a9) and Slc3a2.
- ornithine [cytosol] + sodium [extracellular space] + l-tryptophan [extracellular space] → ornithine [extracellular space] + l-tryptophan [cytosol] + sodium [cytosol]. Y+LAT2 Utilized transport, encoded by Slc7a6 and Slc3a2.
- ornithine [extracellular space] + l-tryptophan [cytosol] → ornithine [cytosol] + l-tryptophan [extracellular space]. Amino Acid-Polyamine-Organocation (APC) TCDB:2.A.3.8.15, encoded by (Slc7a6 or Slc7a9) and Slc3a2.
- ornithine [cytosol] + sodium [extracellular space] + l-phenylalanine [extracellular space] → ornithine [extracellular space] + l-phenylalanine [cytosol] + sodium [cytosol]. Y+LAT2 Utilized transport, encoded by Slc7a6 and Slc3a2.
- ornithine [extracellular space] + l-tyrosine [cytosol] → ornithine [cytosol] + l-tyrosine [extracellular space]. Amino Acid-Polyamine-Organocation (APC) TCDB:2.A.3.8.15, encoded by (Slc7a6 or Slc7a9) and Slc3a2.
- ornithine [cytosol] + sodium [extracellular space] + l-tyrosine [extracellular space] → ornithine [extracellular space] + l-tyrosine [cytosol] + sodium [cytosol]. Y+LAT2 Utilized transport, encoded by Slc7a6 and Slc3a2.
- ornithine [extracellular space] + l-proline [cytosol] → ornithine [cytosol] + l-proline [extracellular space]. Amino Acid-Polyamine-Organocation (APC) TCDB:2.A.3.8.15, encoded by (Slc7a6 or Slc7a9) and Slc3a2.
- ornithine [cytosol] + sodium [extracellular space] + l-proline [extracellular space] → ornithine [extracellular space] + l-proline [cytosol] + sodium [cytosol]. Y+LAT2 Utilized transport, encoded by Slc7a6 and Slc3a2.
- ornithine [extracellular space] + l-valine [cytosol] → ornithine [cytosol] + l-valine [extracellular space]. Amino Acid-Polyamine-Organocation (APC) TCDB:2.A.3.8.15, encoded by (Slc7a6 or Slc7a9) and Slc3a2.
- ornithine [cytosol] + sodium [extracellular space] + l-valine [extracellular space] → ornithine [extracellular space] + l-valine [cytosol] + sodium [cytosol]. Y+LAT2 Utilized transport, encoded by Slc7a6 and Slc3a2.
- ornithine [extracellular space] + l-threonine [cytosol] → ornithine [cytosol] + l-threonine [extracellular space]. Amino Acid-Polyamine-Organocation (APC) TCDB:2.A.3.8.15, encoded by (Slc7a6 or Slc7a9) and Slc3a2.
- ornithine [cytosol] + sodium [extracellular space] + l-threonine [extracellular space] → ornithine [extracellular space] + l-threonine [cytosol] + sodium [cytosol]. Y+LAT2 Utilized transport, encoded by Slc7a6 and Slc3a2.
- l-threonine [cytosol] + sodium [extracellular space] + l-tyrosine [extracellular space] → l-tyrosine [cytosol] + sodium [cytosol] + l-threonine [extracellular space]. Y+LAT2 Utilized transport, encoded by Slc7a6 and Slc3a2.
- l-proline [cytosol] + sodium [extracellular space] + l-threonine [extracellular space] → l-threonine [cytosol] + sodium [cytosol] + l-proline [extracellular space]. Y+LAT2 Utilized transport, encoded by Slc7a6 and Slc3a2.
- l-tryptophan [cytosol] + sodium [extracellular space] + l-proline [extracellular space] → l-proline [cytosol] + sodium [cytosol] + l-tryptophan [extracellular space]. Y+LAT2 Utilized transport, encoded by Slc7a6 and Slc3a2.
- l-proline [cytosol] + sodium [extracellular space] + l-tryptophan [extracellular space] → l-tryptophan [cytosol] + sodium [cytosol] + l-proline [extracellular space]. Y+LAT2 Utilized transport, encoded by Slc7a6 and Slc3a2.
- l-tyrosine [cytosol] + sodium [extracellular space] + l-proline [extracellular space] → l-proline [cytosol] + sodium [cytosol] + l-tyrosine [extracellular space]. Y+LAT2 Utilized transport, encoded by Slc7a6 and Slc3a2.
- l-proline [cytosol] + sodium [extracellular space] + l-tyrosine [extracellular space] → l-tyrosine [cytosol] + sodium [cytosol] + l-proline [extracellular space]. Y+LAT2 Utilized transport, encoded by Slc7a6 and Slc3a2.
- l-valine [cytosol] + sodium [extracellular space] + l-proline [extracellular space] → l-proline [cytosol] + sodium [cytosol] + l-valine [extracellular space]. Y+LAT2 Utilized transport, encoded by Slc7a6 and Slc3a2.
- l-proline [cytosol] + sodium [extracellular space] + l-valine [extracellular space] → l-valine [cytosol] + sodium [cytosol] + l-proline [extracellular space]. Y+LAT2 Utilized transport, encoded by Slc7a6 and Slc3a2.
- l-threonine [cytosol] + sodium [extracellular space] + l-proline [extracellular space] → l-proline [cytosol] + sodium [cytosol] + l-threonine [extracellular space]. Y+LAT2 Utilized transport, encoded by Slc7a6 and Slc3a2.
- l-valine [cytosol] + sodium [extracellular space] + l-threonine [extracellular space] → l-threonine [cytosol] + sodium [cytosol] + l-valine [extracellular space]. Y+LAT2 Utilized transport, encoded by Slc7a6 and Slc3a2.
- l-threonine [cytosol] + sodium [extracellular space] + l-valine [extracellular space] → l-valine [cytosol] + sodium [cytosol] + l-threonine [extracellular space]. Y+LAT2 Utilized transport, encoded by Slc7a6 and Slc3a2.
- l-histidine [cytosol] + sodium [extracellular space] + l-threonine [extracellular space] → l-threonine [cytosol] + sodium [cytosol] + l-histidine [extracellular space]. Y+LAT2 Utilized transport, encoded by Slc7a6 and Slc3a2.
- l-threonine [cytosol] + l-lysinium(1+) [extracellular space] → l-lysinium(1+) [cytosol] + l-threonine [extracellular space]. Amino Acid-Polyamine-Organocation (APC) TCDB:2.A.3.8.15, encoded by (Slc7a6 or Slc7a9) and Slc3a2.
- l-threonine [cytosol] + l-argininium(1+) [extracellular space] → l-argininium(1+) [cytosol] + l-threonine [extracellular space]. Amino Acid-Polyamine-Organocation (APC) TCDB:2.A.3.8.15, encoded by (Slc7a6 or Slc7a9) and Slc3a2.
- l-valine [cytosol] + l-tryptophan [extracellular space] ⇌ l-tryptophan [cytosol] + l-valine [extracellular space]. Amino Acid-Polyamine-Organocation (APC) TCDB:2.A.3.8.1, encoded by Slc7a5.
- l-tyrosine [cytosol] + l-tryptophan [extracellular space] ⇌ l-tryptophan [cytosol] + l-tyrosine [extracellular space]. Amino Acid-Polyamine-Organocation (APC) TCDB:2.A.3.8.1, encoded by Slc7a5.
- l-tryptophan [cytosol] + sodium [extracellular space] + l-tyrosine [extracellular space] → l-tyrosine [cytosol] + sodium [cytosol] + l-tryptophan [extracellular space]. Y+LAT2 Utilized transport, encoded by Slc7a6 and Slc3a2.
- l-tyrosine [cytosol] + sodium [extracellular space] + l-tryptophan [extracellular space] → l-tryptophan [cytosol] + sodium [cytosol] + l-tyrosine [extracellular space]. Y+LAT2 Utilized transport, encoded by Slc7a6 and Slc3a2.